Reactions with no subsystem in Bacteroides sp. 2_2_4
Subsystem of AGORA 1.03 Bacteroides sp. 2_2_4, a genome-scale metabolic model of Bacteroides sp. 2_2_4. It holds 11 reactions and 25 genes.

1. ATP synthase (four protons for one ATP) (ATPS4)
   ADP [cytosol] + 4 H+ [extracellular space] + phosphate [cytosol] => ATP [cytosol] + H2O [cytosol] + 3 H+ [cytosol]
   Genes: 469590.5.peg.5047 and 469590.5.peg.5048 and 469590.5.peg.5049 and 469590.5.peg.5050 and 469590.5.peg.5051 and 469590.5.peg.5052 and 469590.5.peg.5054 and 469590.5.peg.5055 and 469590.5.peg.5056

2. cytochrome oxidase bd (ubiquinol-8: 2 protons) (CYTBD)
   2 H+ [cytosol] + 0.5 O2 [cytosol] + Ubiquinol-8 [cytosol] => H2O [cytosol] + 2 H+ [extracellular space] + Ubiquinone-8 [cytosol]
   Genes: 469590.5.peg.1604 or (469590.5.peg.2491 and 469590.5.peg.2492)

3. hydrogen:ferredoxin oxidoreductase (HYD4)
   Reduced ferredoxin => Oxidized ferredoxin + Hydrogen  (cytosol)

4. hydrogenase (ubiquinone-8: 2 protons) (HYD1)
   Hydrogen [cytosol] + 2 H+ [cytosol] + Ubiquinone-8 [cytosol] => 2 H+ [extracellular space] + Ubiquinol-8 [cytosol]
   Genes: 469590.5.peg.2492

5. NADH dehydrogenase (ubiquinone-8 ) (NADH5)
   H+ + NADH + Ubiquinone-8 => NAD+ + Ubiquinol-8  (cytosol)
   Genes: 469590.5.peg.373 or 469590.5.peg.47

6. NADH dehydrogenase (ubiquinone-8 & 3.5 protons) (NADH6), EC 1.6.5.3
   4.5 H+ [cytosol] + NADH [cytosol] + Ubiquinone-8 [cytosol] => 3.5 H+ [extracellular space] + NAD+ [cytosol] + Ubiquinol-8 [cytosol]
   Genes: 469590.5.peg.3639 and 469590.5.peg.3640 and 469590.5.peg.3641 and 469590.5.peg.3642 and 469590.5.peg.3643 and 469590.5.peg.3644 and 469590.5.peg.3645 and 469590.5.peg.3646 and 469590.5.peg.3647 and 469590.5.peg.3648

7. NADH dehydrogenase (demethylmenaquinone-8 & 0 protons) (NADH9)
   2-Demethylmenaquinone 8 + H+ + NADH => 2-Demethylmenaquinol 8 + NAD+  (cytosol)
   Genes: 469590.5.peg.373 or 469590.5.peg.47

8. Cytochrome c nitrite reductase (NTRIR5)
   6 Ferricytochrome c + 2 H2O + Ammonium <=> 6 Ferrocytochrome C + 8 H+ + Nitrite  (cytosol)
   Genes: 469590.5.peg.473

9. biomass536
   0.0078094 acyl carrier protein + 0.029088 Peptidoglycan polymer (n subunits) + 0.50006 L-alanine + 0.0078094 S-Adenosyl-L-methionine + 0.28827 L-argininium(1+) + 0.23468 L-asparagine + 0.23468 L-aspartate(1-) + 40.1701 ATP + 0.0078094 calcium(2+) + 0.0078094 Chloride + 0.0078094 CoA + 0.0078094 Co2+ + 0.029088 core oligosaccharide lipid A + 0.12988 CTP + 0.0078094 Cu2+ + 0.08898 L-cysteine + 0.011747 dATP + 0.011747 dCTP + 0.011747 dGTP + DNA replication + 0.011747 dTTP + 0.0078094 FAD + 0.0078094 Fe2+ + 0.0078094 Fe3+ + 0.25601 L-glutamine + 0.25601 L-glutamate(1-) + 0.5958 Glycine + 0.2091 GTP + 34.7965 H2O + 0.092623 L-histidine + 0.28255 L-isoleucine + 0.0078094 potassium + 0.43866 L-leucine + 0.33355 L-lysinium(1+) + 0.14934 L-methionine + 0.0078094 magnesium + 0.0078094 Mn2+ + 0.0078094 NAD+ + 0.0078094 NADP+ + 0.18056 L-phenylalanine + 0.21543 L-proline + Protein biosynthesis + 0.0078094 Pyridoxal 5-phosphate + 0.0078094 Riboflavin + RNA transcription + 0.2097 L-serine + 0.0078094 sulfate + 0.24665 L-threonine + 0.055157 L-tryptophan + 0.13425 L-tyrosine + 0.029088 Undecaprenyl diphosphate + 0.14027 UTP + 0.4116 L-valine + 0.0078094 Zinc => 0.029088 Peptidoglycan polymer (n-1 subunits) + 40 ADP + 0.0078094 apoprotein + Produced biomass + 40 H+ + 39.9922 phosphate + 0.6024 Diphosphate  (cytosol)

10. cytochrome oxidase bd (menaquinol-8: 2 protons) (CYTBD2)
   2 H+ [cytosol] + Menaquinol 8 [cytosol] + 0.5 O2 [cytosol] => H2O [cytosol] + 2 H+ [extracellular space] + Menaquinone 8 [cytosol]
   Genes: 469590.5.peg.1604 or (469590.5.peg.2491 and 469590.5.peg.2492)

11. NADH dehydrogenase (menaquinone-8 & 0 protons) (NADH10)
   H+ + Menaquinone 8 + NADH => Menaquinol 8 + NAD+  (cytosol)
   Genes: 469590.5.peg.373 or 469590.5.peg.47